# Metabolic pathways - Acetobacter sp. JWB (part 6 of 6)
KEGG pathway acet01100
Organism: Acetobacter sp. JWB (Prokaryotes > Bacteria > Alphaproteobacteria > Acetobacter)
Derived from the reference map by orthology, which does not show that the pathway is active here.

Further reactions
  D-Gluconic acid <=> 6-Phospho-D-gluconate. ATP + D-Gluconic acid <=> ADP + 6-Phospho-D-gluconate (R01737, EC 2.7.1.12). Catalysed by gluconokinase: DS739_11340.
  O-Phospho-L-serine <=> L-Cysteine. O-Phospho-L-serine + Hydrogen sulfide <=> L-Cysteine + Orthophosphate (R07274, EC 2.5.1.47). Catalysed by cysteine synthase: cysK, DS739_11135.
  dTTP <=> dTMP. dTTP + H2O <=> dTMP + Diphosphate (R11323, EC 3.6.1.9, 3.6.1.-). Catalysed by nucleoside triphosphate diphosphatase: DS739_01755; nucleoside triphosphate pyrophosphatase: DS739_00085, maf.
  7,8-Diaminononanoate <=> 8-Amino-7-(carboxyamino)nonanoate. 7,8-Diaminononanoate + CO2 <=> 8-Amino-7-(carboxyamino)nonanoate (R12933, EC 6.3.3.3). Catalysed by dethiobiotin synthetase: bioD.
  Biotin <=> Biotinyl-5'-AMP. ATP + Biotin <=> Diphosphate + Biotinyl-5'-AMP (R01074, EC 6.3.4.15). Catalysed by BirA family transcriptional regulator, biotin operon repressor / biotin---[acetyl-CoA-carboxylase] ligase: DS739_08290.
  Biotinyl-5'-AMP <=> Holo-[carboxylase]. Biotinyl-5'-AMP + Apo-[carboxylase] <=> AMP + Holo-[carboxylase] (R05145, EC 6.3.4.15). Catalysed by BirA family transcriptional regulator, biotin operon repressor / biotin---[acetyl-CoA-carboxylase] ligase: DS739_08290.
  Allantoate <=> (S)-Ureidoglycine. Allantoate + H2O <=> (S)-Ureidoglycine + Ammonia + CO2 (R02423, EC 3.5.3.9). Catalysed by allantoate deiminase: DS739_06650.
  Urea <=> Urea-1-carboxylate. ATP + Urea + HCO3- <=> ADP + Orthophosphate + Urea-1-carboxylate (R00774, EC 6.3.4.6). Catalysed by urea/guanidine carboxylase: DS739_06960.
  Urea-1-carboxylate <=> CO2. Urea-1-carboxylate + H2O <=> 2 CO2 + 2 Ammonia (R00005, EC 3.5.1.54). Catalysed by allophanate hydrolase: atzF (DS739_06965).
  Urea <=> HCO3-. Urea + 2 H2O <=> HCO3- + 2 Ammonia (R13420, EC 3.5.1.5). Catalysed by urease subunit alpha: ureC (DS739_11490); urease subunit beta: DS739_11495; urease subunit gamma: DS739_11500.
  HCO3- <=> CO2. HCO3- + H+ <=> CO2 + H2O (R10092, EC 4.2.1.1). Catalysed by carbonic anhydrase: DS739_03420.
  (S)-Ureidoglycine <=> Glycine. (S)-Ureidoglycine + Glyoxylate <=> Glycine + Oxalureate (R10908, EC 2.6.1.112). Catalysed by (S)-ureidoglycine---glyoxylate transaminase: DS739_06655.
  Reduced FMN <=> Dimethylbenzimidazole. Reduced FMN + Oxygen <=> Dimethylbenzimidazole + D-Erythrose 4-phosphate + H2O (R09083, EC 1.13.11.79). Catalysed by 5,6-dimethylbenzimidazole synthase: bluB (DS739_11025).
  Methylamine <=> Formaldehyde. Methylamine + H2O + 2 Amicyanin <=> Formaldehyde + Ammonia + 2 Reduced amicyanin + 2 H+ (R00606, EC 1.4.9.1). Catalysed by methylamine dehydrogenase light chain: mauA (DS739_02410); methylamine dehydrogenase heavy chain: DS739_02395.
  S-(Hydroxymethyl)glutathione <=> S-Formylglutathione. S-(Hydroxymethyl)glutathione + NAD+ <=> S-Formylglutathione + NADH + H+ (R06983, EC 1.1.1.284). Catalysed by S-(hydroxymethyl)glutathione dehydrogenase / alcohol dehydrogenase: DS739_06585.
  S-Formylglutathione <=> Formate. S-Formylglutathione + H2O <=> Formate + Glutathione (R00527, EC 3.1.2.12). Catalysed by S-formylglutathione hydrolase: fghA (DS739_05315).
  Molybdoenzyme molybdenum cofactor <=> Guanylyl molybdenum cofactor. Molybdoenzyme molybdenum cofactor + GTP <=> Guanylyl molybdenum cofactor + Diphosphate (R11581, EC 2.7.7.77). Catalysed by molybdenum cofactor guanylyltransferase: DS739_07665.
  Molybdoenzyme molybdenum cofactor <=> Cytidylyl molybdenum cofactor. Molybdoenzyme molybdenum cofactor + CTP <=> Cytidylyl molybdenum cofactor + Diphosphate (R11582, EC 2.7.7.76). Catalysed by molybdenum cofactor cytidylyltransferase: DS739_11765.
  Propanoate <=> Propanoyl-CoA. ATP + Propanoate + CoA <=> AMP + Diphosphate + Propanoyl-CoA (R00925, EC 6.2.1.1). Catalysed by acetyl-CoA synthetase: acs.
  Propanoate <=> Propanoyl phosphate. ATP + Propanoate <=> ADP + Propanoyl phosphate (R01353, EC 2.7.2.1). Catalysed by acetate kinase: DS739_07620.
  myo-Inositol 4-phosphate <=> myo-Inositol. myo-Inositol 4-phosphate + H2O <=> myo-Inositol + Orthophosphate (R01186, EC 3.1.3.25). Catalysed by myo-inositol-1(or 4)-monophosphatase: DS739_06095, DS739_09030.
  4-Aminobutyraldehyde <=> 4-Aminobutanoate. 4-Aminobutyraldehyde + NADP+ + H2O <=> 4-Aminobutanoate + NADPH + H+ (R01986, EC 1.2.1.3). Catalysed by aldehyde dehydrogenase (NAD+): DS739_10170.
  4-Aminobutyraldehyde <=> 4-Aminobutanoate. 4-Aminobutyraldehyde + NAD+ + H2O <=> 4-Aminobutanoate + NADH + H+ (R02549, EC 1.2.1.3). Catalysed by aldehyde dehydrogenase (NAD+): DS739_10170.
  3,4-Dihydroxymandelaldehyde <=> 3,4-Dihydroxyphenylethyleneglycol. 3,4-Dihydroxyphenylethyleneglycol + NAD+ <=> 3,4-Dihydroxymandelaldehyde + NADH + H+ (R04880, EC 1.1.1.1). Catalysed by S-(hydroxymethyl)glutathione dehydrogenase / alcohol dehydrogenase: DS739_06585; alcohol dehydrogenase, propanol-preferring: DS739_00205, DS739_04535.
  Creatinine <=> Creatine. Creatinine + H2O <=> Creatine (R01884, EC 3.5.2.10). Catalysed by creatinine amidohydrolase: DS739_00140.
  L-Glutamate 5-semialdehyde <=> L-Glutamate. L-Glutamate 5-semialdehyde + NAD+ + H2O <=> L-Glutamate + NADH + H+ (R00245, EC 1.2.1.88). Catalysed by RHH-type transcriptional regulator, proline utilization regulon repressor / proline dehydrogenase / delta 1-pyrroline-5-carboxylate dehydrogenase: DS739_03730.
  3'-Phosphoadenylyl sulfate <=> Adenylyl sulfate. 3'-Phosphoadenylyl sulfate + H2O <=> Adenylyl sulfate + Orthophosphate (R00508, EC 3.1.3.7). Catalysed by 3'(2'), 5'-bisphosphate nucleotidase: cysQ (DS739_03805).
  UDP-L-arabinose <=> UDP-L-arabinofuranose (R09009, EC 5.4.99.9). Catalysed by UDP-galactopyranose mutase: glf.
  sn-Glycerol 3-phosphate <=> Glycerone phosphate. sn-Glycerol 3-phosphate + NAD+ <=> Glycerone phosphate + NADH + H+ (R00842, EC 1.1.1.94). Catalysed by glycerol-3-phosphate dehydrogenase (NAD(P)+): DS739_02360.
  sn-Glycerol 3-phosphate <=> Glycerone phosphate. sn-Glycerol 3-phosphate + NADP+ <=> Glycerone phosphate + NADPH + H+ (R00844, EC 1.1.1.94). Catalysed by glycerol-3-phosphate dehydrogenase (NAD(P)+): DS739_02360.
  sn-Glycerol 3-phosphate <=> Glycerol. ATP + Glycerol <=> ADP + sn-Glycerol 3-phosphate (R00847, EC 2.7.1.30). Catalysed by glycerol kinase: glpK (DS739_06510).
  sn-Glycerol 3-phosphate <=> Glycerone phosphate. sn-Glycerol 3-phosphate + FAD <=> Glycerone phosphate + FADH2 (R00848, EC 1.1.5.3). Catalysed by glycerol-3-phosphate dehydrogenase: DS739_06520.
  sn-Glycerol 3-phosphate <=> 1-Acyl-sn-glycerol 3-phosphate. Acyl phosphate + sn-Glycerol 3-phosphate <=> 1-Acyl-sn-glycerol 3-phosphate + Orthophosphate (R12241, EC 2.3.1.275). Catalysed by acyl phosphate:glycerol-3-phosphate acyltransferase: plsY (DS739_03985).
  N-Acetyl-D-glucosamine 6-phosphate <=> D-Glucosamine 6-phosphate. N-Acetyl-D-glucosamine 6-phosphate + H2O <=> D-Glucosamine 6-phosphate + Acetate (R02059, EC 3.5.1.25). Catalysed by N-acetylglucosamine-6-phosphate deacetylase: nagA (DS739_00320).
  N-Acetyl-D-glucosamine 6-phosphate <=> N-Acetylmuramic acid 6-phosphate. (R)-Lactate + N-Acetyl-D-glucosamine 6-phosphate <=> N-Acetylmuramic acid 6-phosphate + H2O (R08555, EC 4.2.1.126). Catalysed by N-acetylmuramic acid 6-phosphate etherase: DS739_02295.
  3-(Methylthio)propanoate <=> 1,2-Dihydroxy-5-(methylthio)pent-1-en-3-one. 1,2-Dihydroxy-5-(methylthio)pent-1-en-3-one + Oxygen <=> 3-(Methylthio)propanoate + Formate + CO (R07363, EC 1.13.11.53). Catalysed by 1,2-dihydroxy-3-keto-5-methylthiopentene dioxygenase: DS739_03885.
  Phytic acid <=> Inositol 1,2,3,5,6-pentakisphosphate. Phytic acid + H2O <=> Inositol 1,2,3,5,6-pentakisphosphate + Orthophosphate (R03372, EC 3.1.3.26). Catalysed by 4-phytase / acid phosphatase: DS739_01710.
  Globotriaosylceramide <=> Globoside. H2O + Globoside <=> N-Acetyl-D-galactosamine + Globotriaosylceramide (R05963, EC 3.2.1.52). Catalysed by hexosaminidase: DS739_02285.
  GM3 <=> GM2. GM2 + H2O <=> GM3 + N-Acetyl-D-galactosamine (R06004, EC 3.2.1.52). Catalysed by hexosaminidase: DS739_02285.
  Ethanolamine <=> Acetaldehyde. Ethanolamine <=> Acetaldehyde + Ammonia (R00749, EC 4.3.1.7). Catalysed by ethanolamine ammonia-lyase large subunit: DS739_00765; ethanolamine ammonia-lyase small subunit: DS739_00770.
  CDP-diacylglycerol <=> Phosphatidylglycerophosphate. CDP-diacylglycerol + sn-Glycerol 3-phosphate <=> CMP + Phosphatidylglycerophosphate (R01801, EC 2.7.8.5). Catalysed by CDP-diacylglycerol---glycerol-3-phosphate 3-phosphatidyltransferase: pgsA (DS739_05670).
  Phosphatidylglycerophosphate <=> Phosphatidylglycerol. Phosphatidylglycerophosphate + H2O <=> Phosphatidylglycerol + Orthophosphate (R02029, EC 3.1.3.27). Catalysed by phosphatidylglycerophosphatase A: DS739_06285.
  Cardiolipin <=> Phosphatidylglycerol. 2 Phosphatidylglycerol <=> Cardiolipin + Glycerol (R07390, EC 2.7.8.-). Catalysed by cardiolipin synthase A/B: cls (DS739_06220).
  D-Glucose 6-phosphate <=> D-Fructose 6-phosphate (R00771, EC 5.3.1.9). Catalysed by transaldolase / glucose-6-phosphate isomerase: DS739_11315.
  Lactosylceramide sulfate <=> Gangliotriaosylceramide-II3 sulfate. Gangliotriaosylceramide-II3 sulfate + H2O <=> Lactosylceramide sulfate + N-Acetyl-D-galactosamine (R12963, EC 3.2.1.52). Catalysed by hexosaminidase: DS739_02285.
  Glutathione <=> Cys-Gly. Glutathione + H2O <=> Cys-Gly + L-Glutamate (R00494, EC 3.4.19.13). Catalysed by gamma-glutamyltranspeptidase / glutathione hydrolase: DS739_00290, ggt (DS739_01480).
  Cys-Gly <=> Glycine + L-Cysteine. Cys-Gly + H2O <=> L-Cysteine + Glycine (R00899, EC 3.4.11.1). Catalysed by leucyl aminopeptidase: DS739_00570, DS739_03810.
  Glutathione <=> (5-L-Glutamyl)-L-amino acid. Glutathione + L-Amino acid <=> Cys-Gly + (5-L-Glutamyl)-L-amino acid (R01262, EC 2.3.2.2). Catalysed by gamma-glutamyltranspeptidase / glutathione hydrolase: DS739_00290, ggt.
  Glutathione <=> R-S-Glutathione. RX + Glutathione <=> Halide + R-S-Glutathione (R03522, EC 2.5.1.18). Catalysed by glutathione S-transferase: DS739_05280, DS739_07655, DS739_12605, DS739_12915.
  R-S-Glutathione <=> R-S-Cysteinylglycine. R-S-Glutathione + H2O <=> R-S-Cysteinylglycine + L-Glutamate (R03916, EC 2.3.2.2). Catalysed by gamma-glutamyltranspeptidase / glutathione hydrolase: DS739_00290, ggt.
  R-S-Cysteinylglycine <=> S-Substituted L-cysteine. R-S-Cysteinylglycine + H2O <=> S-Substituted L-cysteine + Glycine (R04951, EC 3.4.11.1). Catalysed by leucyl aminopeptidase: DS739_00570, DS739_03810.
  Glutathione disulfide <=> Glutathione. 2 Glutathione + NADP+ <=> Glutathione disulfide + NADPH + H+ (R00115, EC 1.8.1.7). Catalysed by glutathione reductase (NADPH): DS739_00610.
  Glutathione disulfide <=> Glutathione. Hydrogen peroxide + 2 Glutathione <=> Glutathione disulfide + 2 H2O (R00274, EC 1.11.1.9). Catalysed by glutathione peroxidase: DS739_08260.
  Nitroalkane <=> Nitrite. Ethylnitronate + Oxygen + Reduced FMN <=> Acetaldehyde + Nitrite + FMN + H2O (R00025, EC 1.13.12.16). Catalysed by nitronate monooxygenase: DS739_07835.
  Peptide <=> L-Proline. Peptide + H2O <=> L-Proline + Peptide (R00135, EC 3.4.11.5). Catalysed by proline iminopeptidase: pip (DS739_09135).
  L-Asparagine <=> L-Aspartate. L-Asparagine + H2O <=> L-Aspartate + Ammonia (R00485, EC 3.5.1.1). Catalysed by L-asparaginase: DS739_07950.
  Formamide <=> Ammonia. Formamide + H2O <=> Formate + Ammonia (R00524, EC 3.5.1.49). Catalysed by formamidase: DS739_00835.
  L-Asparagine <=> L-Aspartate. ATP + L-Aspartate + L-Glutamine + H2O <=> AMP + Diphosphate + L-Asparagine + L-Glutamate (R00578, EC 6.3.5.4). Catalysed by asparagine synthase (glutamine-hydrolysing): asnB (DS739_08810).
  ITP <=> IMP. ITP + H2O <=> IMP + Diphosphate (R00720, EC 3.6.1.66). Catalysed by XTP/dITP diphosphohydrolase: rdgB; nucleoside triphosphate diphosphatase: DS739_01755.
  ITP <=> IDP. ATP + IDP <=> ADP + ITP (R00722, EC 2.7.4.6). Catalysed by nucleoside-diphosphate kinase: DS739_09985.
  Ethanol <=> Acetaldehyde. Ethanol + NADP+ <=> Acetaldehyde + NADPH + H+ (R00746, EC 1.1.1.2). Catalysed by alcohol dehydrogenase (NADP+): DS739_07990.
  Ethanol <=> Acetaldehyde. Ethanol + NAD+ <=> Acetaldehyde + NADH + H+ (R00754, EC 1.1.1.1). Catalysed by S-(hydroxymethyl)glutathione dehydrogenase / alcohol dehydrogenase: DS739_06585; alcohol dehydrogenase, propanol-preferring: DS739_00205, DS739_04535.
  2-(alpha-Hydroxyethyl)thiamine diphosphate <=> Acetaldehyde. Acetaldehyde + Thiamin diphosphate <=> 2-(alpha-Hydroxyethyl)thiamine diphosphate (R00755, EC 4.1.1.1). Catalysed by pyruvate decarboxylase: DS739_11515.
  Mannitol <=> D-Fructose. Mannitol + NAD+ <=> D-Fructose + NADH + H+ (R00868, EC 1.1.1.67). Catalysed by mannitol 2-dehydrogenase: DS739_05385.
  Dolichyl phosphate D-mannose <=> GDP-mannose + Dolichyl phosphate. GDP-mannose + Dolichyl phosphate <=> GDP + Dolichyl phosphate D-mannose (R01009, EC 2.4.1.83). Catalysed by dolichol-phosphate mannosyltransferase: DS739_08575.
  ADP-ribose <=> D-Ribose 5-phosphate. ADP-ribose + H2O <=> AMP + D-Ribose 5-phosphate (R01054, EC 3.6.1.13, 3.6.1.-). Catalysed by ADP-ribose diphosphatase: DS739_00065.
  Acyl-[acyl-carrier protein] <=> trans-2,3-Dehydroacyl-[acyl-carrier protein]. Acyl-[acyl-carrier protein] + NADP+ <=> trans-2,3-Dehydroacyl-[acyl-carrier protein] + NADPH + H+ (R01404, EC 1.3.1.10). Catalysed by enoyl-[acyl-carrier protein] reductase I: DS739_06005.
  Cob(I)alamin <=> Cobamide coenzyme. ATP + Cob(I)alamin <=> Triphosphate + Cobamide coenzyme (R01492, EC 2.5.1.17). Catalysed by cob(I)alamin adenosyltransferase: DS739_03775; cob(I)alamin adenosyltransferase: cobO.
  Pyridoxal <=> Pyridoxamine. Pyridoxamine + H2O + Oxygen <=> Pyridoxal + Ammonia + Hydrogen peroxide (R01710, EC 1.4.3.5). Catalysed by pyridoxamine 5'-phosphate oxidase: pdxH.
  Pyridoxal <=> Pyridoxine. Pyridoxine + Oxygen <=> Pyridoxal + Hydrogen peroxide (R01711, EC 1.4.3.5). Catalysed by pyridoxamine 5'-phosphate oxidase: pdxH.
  (R)-S-Lactoylglutathione <=> (R)-Lactate. (R)-S-Lactoylglutathione + H2O <=> Glutathione + (R)-Lactate (R01736, EC 3.1.2.6). Catalysed by hydroxyacylglutathione hydrolase: gloB (DS739_04060), DS739_11750.
  O-Acetyl-L-homoserine <=> L-Homoserine. Acetyl-CoA + L-Homoserine <=> CoA + O-Acetyl-L-homoserine (R01776, EC 2.3.1.31). Catalysed by homoserine O-acetyltransferase/O-succinyltransferase: DS739_03160.
  Imidazole-4-acetaldehyde <=> Imidazole-4-acetate. Imidazole-4-acetaldehyde + NAD+ + H2O <=> Imidazole-4-acetate + NADH + H+ (R04065, EC 1.2.1.3). Catalysed by aldehyde dehydrogenase (NAD+): DS739_10170.
  (S)-Lactaldehyde <=> (S)-Lactate. (S)-Lactaldehyde + NAD+ + H2O <=> (S)-Lactate + NADH + H+ (R01446, EC 1.2.1.22). Catalysed by lactaldehyde dehydrogenase / glycolaldehyde dehydrogenase: DS739_02445.
  Nicotinamide D-ribonucleotide <=> NAD+. NAD+ + H2O <=> AMP + Nicotinamide D-ribonucleotide (R00103, EC 3.6.1.9). Catalysed by nucleoside triphosphate diphosphatase: DS739_01755.
  Nicotinamide D-ribonucleotide <=> NAD+. ATP + Nicotinamide D-ribonucleotide <=> Diphosphate + NAD+ (R00137, EC 2.7.7.18). Catalysed by nicotinate-nucleotide adenylyltransferase: DS739_02025.
  Nicotinamide D-ribonucleotide <=> Nicotinate D-ribonucleotide. Nicotinamide D-ribonucleotide + H2O <=> Nicotinate D-ribonucleotide + Ammonia (R02322, EC 3.5.1.42). Catalysed by nicotinamide-nucleotide amidase: DS739_06290.
  (R)-S-Lactoylglutathione <=> Methylglyoxal. (R)-S-Lactoylglutathione <=> Glutathione + Methylglyoxal (R02530, EC 4.4.1.5). Catalysed by lactoylglutathione lyase: gloA (DS739_03525), DS739_12005.
  beta-D-Fructose 6-phosphate <=> alpha-D-Glucose 6-phosphate. alpha-D-Glucose 6-phosphate <=> beta-D-Fructose 6-phosphate (R02740, EC 5.3.1.9). Catalysed by transaldolase / glucose-6-phosphate isomerase: DS739_11315.
  3-Oxoacyl-[acyl-carrier protein] <=> (3R)-3-Hydroxyacyl-[acyl-carrier protein]. (3R)-3-Hydroxyacyl-[acyl-carrier protein] + NADP+ <=> 3-Oxoacyl-[acyl-carrier protein] + NADPH + H+ (R02767, EC 1.1.1.100). Catalysed by 3-oxoacyl-[acyl-carrier protein] reductase: DS739_01745, fabG.
  (3R)-3-Hydroxyacyl-[acyl-carrier protein] <=> trans-2,3-Dehydroacyl-[acyl-carrier protein]. (3R)-3-Hydroxyacyl-[acyl-carrier protein] <=> trans-2,3-Dehydroacyl-[acyl-carrier protein] + H2O (R10208, EC 4.2.1.59). Catalysed by 3-hydroxyacyl-[acyl-carrier-protein] dehydratase: fabZ.
  UDP-N-acetylmuramoyl-L-alanine <=> UDP-N-acetylmuramoyl-L-alanyl-D-glutamate. ATP + UDP-N-acetylmuramoyl-L-alanine + D-Glutamate <=> ADP + Orthophosphate + UDP-N-acetylmuramoyl-L-alanyl-D-glutamate (R02783, EC 6.3.2.9). Catalysed by UDP-N-acetylmuramoylalanine--D-glutamate ligase: DS739_09655.
  UDP-N-acetylmuramoyl-L-alanyl-gamma-D-glutamyl-L-lysine <=> UDPMurNAc(oyl-L-Ala-D-gamma-Glu-L-Lys-D-Ala-D-Ala). ATP + UDP-N-acetylmuramoyl-L-alanyl-gamma-D-glutamyl-L-lysine + D-Alanyl-D-alanine <=> ADP + Orthophosphate + UDPMurNAc(oyl-L-Ala-D-gamma-Glu-L-Lys-D-Ala-D-Ala) (R04573, EC 6.3.2.10). Catalysed by UDP-N-acetylmuramoyl-tripeptide--D-alanyl-D-alanine ligase: murF.
  MurAc(oyl-L-Ala-D-gamma-Glu-L-Lys-D-Ala-D-Ala)-diphospho-undecaprenol <=> Undecaprenyl-diphospho-N-acetylmuramoyl-(N-acetylglucosamine)-L-alanyl-gamma-D-glutamyl-L-lysyl-D-alanyl-D-alanine. MurAc(oyl-L-Ala-D-gamma-Glu-L-Lys-D-Ala-D-Ala)-diphospho-undecaprenol + UDP-N-acetyl-alpha-D-glucosamine <=> Undecaprenyl-diphospho-N-acetylmuramoyl-(N-acetylglucosamine)-L-alanyl-gamma-D-glutamyl-L-lysyl-D-alanyl-D-alanine + UDP (R05662, EC 2.4.1.227). Catalysed by UDP-N-acetylglucosamine--N-acetylmuramyl-(pentapeptide) pyrophosphoryl-undecaprenol N-acetylglucosamine transferase: murG.
  XTP <=> Xanthosine 5'-phosphate. XTP + H2O <=> Xanthosine 5'-phosphate + Diphosphate (R02720, EC 3.6.1.66). Catalysed by XTP/dITP diphosphohydrolase: rdgB.
  Pantetheine <=> Pantetheine 4'-phosphate. ATP + Pantetheine <=> ADP + Pantetheine 4'-phosphate (R02971, EC 2.7.1.33). Catalysed by type III pantothenate kinase: DS739_08285.
  UDP-N-acetylmuramoyl-L-alanine <=> UDP-N-acetylmuramate. ATP + UDP-N-acetylmuramate + L-Alanine <=> ADP + Orthophosphate + UDP-N-acetylmuramoyl-L-alanine (R03193, EC 6.3.2.8). Catalysed by UDP-N-acetylmuramate--alanine ligase: DS739_09670.
  4-Trimethylammoniobutanal <=> 4-Trimethylammoniobutanoate. 4-Trimethylammoniobutanal + NAD+ + H2O <=> 4-Trimethylammoniobutanoate + NADH + H+ (R03283, EC 1.2.1.3). Catalysed by aldehyde dehydrogenase (NAD+): DS739_10170.
  2',3'-Cyclic AMP <=> 3'-AMP. 2',3'-Cyclic AMP + H2O <=> 3'-AMP (R03537, EC 3.1.4.16). Catalysed by 2',3'-cyclic-nucleotide 2'-phosphodiesterase: DS739_01415.
  2',3'-Cyclic UMP <=> 3'-UMP. 2',3'-Cyclic UMP + H2O <=> 3'-UMP (R03538, EC 3.1.4.16). Catalysed by 2',3'-cyclic-nucleotide 2'-phosphodiesterase: DS739_01415.
  Carbamate <=> Carbamoyl phosphate. ATP + Carbamate <=> ADP + Carbamoyl phosphate (R01395, EC 6.3.5.5). Catalysed by carbamoyl-phosphate synthase large subunit: DS739_05175; carbamoyl-phosphate synthase small subunit: DS739_05180.
  L-Selenocysteine <=> L-Alanine + Hydrogen selenide. L-Selenocysteine + Reduced acceptor <=> Hydrogen selenide + L-Alanine + Acceptor (R03599, EC 4.4.1.16). Catalysed by cysteine desulfurase / selenocysteine lyase: DS739_08430.
  Phylloquinone <=> Phylloquinol. Phylloquinone + NADH + H+ <=> Phylloquinol + NAD+ (R03816, EC 1.6.5.2). Catalysed by NAD(P)H dehydrogenase (quinone): DS739_09290.
  Glutaminyl-tRNA <=> L-Glutamyl-tRNA(Gln). Glutaminyl-tRNA + L-Glutamate + Orthophosphate + ADP <=> L-Glutamyl-tRNA(Gln) + L-Glutamine + ATP + H2O (R03905, EC 6.3.5.7). Catalysed by aspartyl-tRNA(Asn)/glutamyl-tRNA(Gln) amidotransferase subunit A: DS739_06670, DS739_10265, DS739_12345; aspartyl-tRNA(Asn)/glutamyl-tRNA(Gln) amidotransferase subunit B: DS739_12350; aspartyl-tRNA(Asn)/glutamyl-tRNA(Gln) amidotransferase subunit C: DS739_12340.
  2',3'-Cyclic CMP <=> 3'-CMP. 2',3'-Cyclic CMP + H2O <=> 3'-CMP (R03929, EC 3.1.4.16). Catalysed by 2',3'-cyclic-nucleotide 2'-phosphodiesterase: DS739_01415.
  Globoside <=> alpha-D-Galactosyl-(1->4)-beta-D-galactosyl-(1->4)-beta-D-glucosyl-(1<->1)-ceramide. alpha-D-Galactosyl-(1->4)-beta-D-galactosyl-(1->4)-beta-D-glucosyl-(1<->1)-ceramide + N-Acetyl-D-galactosamine <=> Globoside + H2O (R04184, EC 3.2.1.52). Catalysed by hexosaminidase: DS739_02285.
  O-1-Alk-1-enyl-2-acyl-sn-glycero-3-phosphoethanolamine <=> 1-Alkenyl-2-acylglycerol. O-1-Alk-1-enyl-2-acyl-sn-glycero-3-phosphoethanolamine + H2O <=> 1-Alkenyl-2-acylglycerol + Ethanolamine phosphate (R07381, EC 3.1.4.3). Catalysed by phospholipase C: DS739_07850.
  N-Acetyl-D-galactosaminyl-(N-acetylneuraminyl)-D-galactosyl-D-glucosylceramide <=> GM3. N-Acetyl-D-galactosaminyl-(N-acetylneuraminyl)-D-galactosyl-D-glucosylceramide + H2O <=> GM3 + N-Acetyl-D-galactosamine (R04586, EC 3.2.1.52). Catalysed by hexosaminidase: DS739_02285.
  5-Hydroxyindoleacetaldehyde <=> 5-Hydroxyindoleacetate. 5-Hydroxyindoleacetaldehyde + NAD+ + H2O <=> 5-Hydroxyindoleacetate + H+ + NADH (R04903, EC 1.2.1.3). Catalysed by aldehyde dehydrogenase (NAD+): DS739_10170.
  5-Hydroxykynurenamine <=> 5-Hydroxykynurenine. 5-Hydroxykynurenamine + CO2 <=> 5-Hydroxykynurenine (R04909, EC 4.1.1.28). Catalysed by aromatic-L-amino-acid/L-tryptophan decarboxylase: DS739_05785.
  L-Selenocystathionine <=> Selenohomocysteine. L-Selenocystathionine + H2O <=> Selenohomocysteine + Ammonia + Pyruvate (R04941, EC 4.4.1.13). Catalysed by cysteine-S-conjugate beta-lyase: metC.
  Selenohomocysteine <=> L-Selenomethionine. Selenohomocysteine + 5-Methyltetrahydropteroyltri-L-glutamate <=> L-Selenomethionine + Tetrahydropteroyltri-L-glutamate (R09365, EC 2.1.1.13, 2.1.1.14). Catalysed by 5-methyltetrahydrofolate--homocysteine methyltransferase: metH; 5-methyltetrahydropteroyltriglutamate--homocysteine methyltransferase: DS739_08055, DS739_13965.
  L-Selenomethionine <=> Selenomethionyl-tRNA(Met). ATP + L-Selenomethionine + tRNA(Met) <=> AMP + Diphosphate + Selenomethionyl-tRNA(Met) (R04773, EC 6.1.1.10). Catalysed by methionyl-tRNA synthetase: DS739_05980.
  GA2 <=> Lactosylceramide. GA2 + H2O <=> Lactosylceramide + N-Acetyl-D-galactosamine (R03492, EC 3.2.1.52). Catalysed by hexosaminidase: DS739_02285.
  2',3'-Cyclic GMP <=> Guanosine 3'-phosphate. 2',3'-Cyclic GMP + H2O <=> Guanosine 3'-phosphate (R05135, EC 3.1.4.16). Catalysed by 2',3'-cyclic-nucleotide 2'-phosphodiesterase: DS739_01415.
  trans-3-Chloroacrylic acid <=> trans-3-Chloroallyl aldehyde. trans-3-Chloroallyl aldehyde + H2O <=> trans-3-Chloroacrylic acid + 2 H+ (R05237, EC 1.2.1.3). Catalysed by aldehyde dehydrogenase (NAD+): DS739_10170.
  trans-3-Chloroallyl aldehyde <=> trans-3-Chloro-2-propene-1-ol. trans-3-Chloro-2-propene-1-ol + NAD+ <=> trans-3-Chloroallyl aldehyde + NADH + H+ (R05233, EC 1.1.1.1). Catalysed by S-(hydroxymethyl)glutathione dehydrogenase / alcohol dehydrogenase: DS739_06585; alcohol dehydrogenase, propanol-preferring: DS739_00205, DS739_04535.
  cis-3-Chloroacrylic acid <=> cis-3-Chloroallyl aldehyde. cis-3-Chloroallyl aldehyde + H2O <=> cis-3-Chloroacrylic acid + 2 H+ (R05238, EC 1.2.1.3). Catalysed by aldehyde dehydrogenase (NAD+): DS739_10170.
  cis-3-Chloroallyl aldehyde <=> cis-3-Chloro-2-propene-1-ol. cis-3-Chloro-2-propene-1-ol + NAD+ <=> cis-3-Chloroallyl aldehyde + NADH + H+ (R05234, EC 1.1.1.1). Catalysed by S-(hydroxymethyl)glutathione dehydrogenase / alcohol dehydrogenase: DS739_06585; alcohol dehydrogenase, propanol-preferring: DS739_00205, DS739_04535.
  Chloroacetic acid <=> Chloroacetaldehyde. Chloroacetaldehyde + NAD+ + H2O <=> Chloroacetic acid + NADH + H+ (R05286, EC 1.2.1.3). Catalysed by aldehyde dehydrogenase (NAD+): DS739_10170.
  cis-2-Chloro-4-carboxymethylenebut-2-en-1,4-olide <=> 2-Chloromaleylacetate. cis-2-Chloro-4-carboxymethylenebut-2-en-1,4-olide + H2O <=> 2-Chloromaleylacetate (R05511, EC 3.1.1.45). Catalysed by carboxymethylenebutenolidase: DS739_09045.
  Cobalt-precorrin 3 <=> Cobalt-precorrin 4. Cobalt-precorrin 3 + S-Adenosyl-L-methionine <=> Cobalt-precorrin 4 + S-Adenosyl-L-homocysteine (R05809, EC 2.1.1.131). Catalysed by precorrin-3B C17-methyltransferase / cobalt-factor III methyltransferase: cobJ.
  L-Allothreonine <=> Glycine. L-Allothreonine <=> Glycine + Acetaldehyde (R06171, EC 4.1.2.48). Catalysed by threonine aldolase: DS739_02000.
  4-Fluoromuconolactone <=> 2-Maleylacetate. 4-Fluoromuconolactone + H2O <=> 2-Maleylacetate + Hydrofluoric acid (R08121, EC 3.1.1.45). Catalysed by carboxymethylenebutenolidase: DS739_09045.
  Ethanol <=> Acetaldehyde. Ethanol + Ubiquinone <=> Acetaldehyde + Ubiquinol (R09479, EC 1.1.5.5). Catalysed by alcohol dehydrogenase (quinone), dehydrogenase subunit: DS739_00520; alcohol dehydrogenase (quinone), cytochrome c subunit: DS739_00515.
  L-Allothreonine <=> L-2-Amino-3-oxobutanoic acid. L-Allothreonine + NADP+ <=> L-2-Amino-3-oxobutanoic acid + NADPH + H+ (R10851, EC 1.1.1.381). Catalysed by 3-hydroxy acid dehydrogenase / malonic semialdehyde reductase: DS739_02855.
  (S)-2-Aminobutanoate <=> 2-Oxobutanoate. (S)-2-Aminobutanoate + 2-Oxoglutarate <=> 2-Oxobutanoate + L-Glutamate (R10991, EC 2.6.1.42). Catalysed by branched-chain amino acid aminotransferase: DS739_10520.
  (S)-2-Aminobutanoate <=> gamma-L-Glutamyl-L-2-aminobutyrate. ATP + L-Glutamate + (S)-2-Aminobutanoate <=> ADP + Orthophosphate + gamma-L-Glutamyl-L-2-aminobutyrate (R10993, EC 6.3.2.2). Catalysed by glutamate---cysteine ligase: DS739_08770.
  gamma-L-Glutamyl-L-2-aminobutyrate <=> Ophthalmate. ATP + gamma-L-Glutamyl-L-2-aminobutyrate + Glycine <=> ADP + Orthophosphate + Ophthalmate (R10994, EC 6.3.2.3). Catalysed by glutathione synthase: DS739_08565.
  Oxamate <=> Oxalate. Oxamate + H2O <=> Oxalate + Ammonia (R11617, EC 3.5.1.126). Catalysed by oxamate amidohydrolase: DS739_06725.
  H. pylori KDO2-lipid IVA <=> Stearoyl-KDO2-lipid IVA. Octadecanoyl-[acyl-carrier protein] + H. pylori KDO2-lipid IVA <=> Stearoyl-KDO2-lipid IVA + Acyl-carrier protein (R12193, EC 2.3.1.-). Catalysed by Kdo2-lipid IVA lauroyltransferase/acyltransferase: DS739_06090.
  Acyl-[acyl-carrier protein] <=> Acyl phosphate. Acyl-[acyl-carrier protein] + Orthophosphate <=> Acyl phosphate + Acyl-carrier protein (R12240, EC 2.3.1.274). Catalysed by phosphate acyltransferase: DS739_08640.
  Acyl-[acyl-carrier protein] + Malonyl-[acyl-carrier protein] <=> 3-Oxoacyl-[acyl-carrier protein] + CO2 + Acyl-carrier protein (R02768, EC 2.3.1.179). Catalysed by 3-oxoacyl-[acyl-carrier-protein] synthase II: DS739_01830, fabF.

Other genes on the map
  DS739_04225: cytochrome b [K00410]
  DS739_09275: cytochrome b [K00410]
  petA (DS739_09285): ubiquinol-cytochrome c reductase iron-sulfur subunit [K00411; EC 7.1.1.8]
  DS739_04230: cytochrome c1 [K00413]
  DS739_09280: cytochrome c1 [K00413]
  DS739_11980: F0F1 ATP synthase subunit A [K02108]
  atpF (DS739_11965): ATP synthase F0 subunit B [K02109]
  DS739_11970: hypothetical protein [K02109]
  DS739_00680: F0F1 ATP synthase subunit alpha [K02111; EC 7.1.2.2, 7.2.2.1]
  atpD (DS739_00690): F0F1 ATP synthase subunit beta [K02112; EC 7.1.2.2, 7.2.2.1]
  atpH (DS739_00675): ATP synthase F1 subunit delta [K02113]
  atpC (DS739_00695): ATP synthase F1 subunit epsilon [K02114]
  DS739_00685: F0F1 ATP synthase subunit gamma [K02115]
  DS739_11975: ATP synthase subunit C [K02128]
  DS739_08550: cytochrome C oxidase subunit I [K02274; EC 7.1.1.9]
  cyoC (DS739_00550): cytochrome o ubiquinol oxidase subunit III [K02299]
  cyoD (DS739_00555): cytochrome o ubiquinol oxidase subunit IV [K02300]
  DS739_08800: glycosyltransferase family 9 protein [K02849; EC 2.4.99.25]
  DS739_09635: penicillin-binding protein 2 [K03587; EC 3.4.16.4]
  DS739_02960: NAD(P)/FAD-dependent oxidoreductase [K03885; EC 1.6.5.9]
  DS739_10220: NAD(P)/FAD-dependent oxidoreductase [K03885; EC 1.6.5.9]
  mrdA (DS739_00450): penicillin-binding protein 2 [K05515; EC 3.4.16.4]
  DS739_05965: D-alanyl-D-alanine carboxypeptidase [K07258; EC 3.4.16.4]
  DS739_06180: cytochrome C [K08738]

Modules complete in this genome
  Valine/isoleucine biosynthesis, pyruvate => valine / 2-oxobutanoate => isoleucine (M00019)
  Serine biosynthesis, glycerate-3P => serine (M00020)
  Cysteine biosynthesis, serine => cysteine (M00021)
  Shikimate pathway, phosphoenolpyruvate + erythrose-4P => chorismate (M00022)
  Tryptophan biosynthesis, chorismate => tryptophan (M00023)
  Histidine biosynthesis, PRPP => histidine (M00026)
  Ornithine biosynthesis, glutamate => ornithine (M00028)
  De novo purine biosynthesis, PRPP + glutamine => IMP (M00048)
  Adenine ribonucleotide biosynthesis, IMP => ADP,ATP (M00049)
  Guanine ribonucleotide biosynthesis, IMP => GDP,GTP (M00050)
  Pyrimidine ribonucleotide biosynthesis, UMP => UDP/UTP,CDP/CTP (M00052)
  Polyamine biosynthesis, arginine => ornithine => putrescine (M00134)
  Deoxyribonucleotide biosynthesis, ADP/GDP/CDP/UDP => dATP/dGTP/dCTP/dUTP (M00053)
  NADH:quinone oxidoreductase, prokaryotes (M00144)
  Succinate dehydrogenase, prokaryotes (M00149)
  Citrate cycle, first carbon oxidation, oxaloacetate => 2-oxoglutarate (M00010)
  Citrate cycle, second carbon oxidation, 2-oxoglutarate => oxaloacetate (M00011)
  Glycolysis, core module involving three-carbon compounds (M00002)
  Pentose phosphate pathway (Pentose phosphate cycle) (M00004)
  PRPP biosynthesis, ribose-5P => PRPP (M00005)
  Pentose phosphate pathway, oxidative phase, glucose-6P => ribulose-5P (M00006)
  Glutathione biosynthesis, glutamate => glutathione (M00118)
  Pentose phosphate pathway, non-oxidative phase, fructose-6P => ribose-5P (M00007)
  Citrate cycle (TCA cycle, Krebs cycle) (M00009)
  Proline biosynthesis, glutamate => proline (M00015)
  Lysine biosynthesis, succinyl-DAP pathway, aspartate => lysine (M00016)
  Threonine biosynthesis, aspartate => homoserine => threonine (M00018)
  Coenzyme A biosynthesis, pantothenate => CoA (M00120)
  Cobalamin biosynthesis, cobyrinate a,c-diamide => cobalamin (M00122)
  Biotin biosynthesis, pimeloyl-ACP/CoA => biotin (M00123)
  Cytochrome bc1 complex respiratory unit (M00151)
  Glycine cleavage system (M00621)
  Cytochrome o ubiquinol oxidase (M00417)
  Nicotinate degradation, nicotinate => fumarate (M00622)
  Isoleucine biosynthesis, threonine => 2-oxobutanoate => isoleucine (M00570)
  Pimeloyl-ACP biosynthesis, BioC-BioH pathway, malonyl-ACP => pimeloyl-ACP (M00572)
  Phosphate acetyltransferase-acetate kinase pathway, acetyl-CoA => acetate (M00579)
  Leucine biosynthesis, 2-oxoisovalerate => 2-oxoisocaproate (M00432)
  Fatty acid biosynthesis, initiation (M00082)
  Fatty acid biosynthesis, elongation (M00083)
  Pyruvate oxidation, pyruvate => acetyl-CoA (M00307)
  Phosphatidylcholine (PC) biosynthesis, PE => PC (M00091)
  Phosphatidylethanolamine (PE) biosynthesis, PA => PS => PE (M00093)
  CAM (Crassulacean acid metabolism), light (M00169)
  Arginine biosynthesis, ornithine => arginine (M00844)
  dTDP-L-Rha biosynthesis, Glc-1P => dTDP-L-Rha (M00793)
  Lipoic acid biosynthesis, plants and bacteria, octanoyl-ACP => dihydrolipoyl-E2/H (M00881)
  Molybdenum cofactor biosynthesis, GTP => molybdenum cofactor (M00880)
  Pyrimidine deoxyribonucleotide biosynthesis, UDP => dTTP (M00938)
  Proline degradation, proline => glutamate (M00970)
  PreQ1 biosynthesis, GTP => 7-Aminomethyl-7-deazaguanine (M00988)
  UDP-GlcA/GalA biosynthesis, UDP-Glc => UDP-GlcA => UDP-GalA (M00999)
  UDP-Galf biosynthesis, UDP-Glc => UDP-Galf (M01004)
  Methylcitrate cycle (M00982)
  GDP-Man biosynthesis, Fru-6P => GDP-Man (M01000)

Related pathways
  Glycolysis / Gluconeogenesis; Citrate cycle (TCA cycle); Pentose phosphate pathway; Pentose and glucuronate interconversions; Fructose and mannose metabolism; Galactose metabolism; Ascorbate and aldarate metabolism; Fatty acid biosynthesis; Fatty acid degradation; Ubiquinone and other terpenoid-quinone biosynthesis; Oxidative phosphorylation; Arginine biosynthesis; Purine metabolism; Pyrimidine metabolism; Alanine, aspartate and glutamate metabolism; Glycine, serine and threonine metabolism; Monobactam biosynthesis; Cysteine and methionine metabolism; Valine, leucine and isoleucine degradation; Valine, leucine and isoleucine biosynthesis; Lysine biosynthesis; Lysine degradation; Arginine and proline metabolism; Carbapenem biosynthesis; Histidine metabolism; Tyrosine metabolism; Phenylalanine metabolism; Chlorocyclohexane and chlorobenzene degradation; Fluorobenzoate degradation; Tryptophan metabolism; Phenylalanine, tyrosine and tryptophan biosynthesis; Novobiocin biosynthesis; beta-Alanine metabolism; Taurine and hypotaurine metabolism; Selenocompound metabolism; Cyanoamino acid metabolism; D-Amino acid metabolism; Glutathione metabolism; Starch and sucrose metabolism; Other glycan degradation; Amino sugar and nucleotide sugar metabolism; Streptomycin biosynthesis; Polyketide sugar unit biosynthesis; Acarbose and validamycin biosynthesis; Lipopolysaccharide biosynthesis; O-Antigen nucleotide sugar biosynthesis; Exopolysaccharide biosynthesis; Peptidoglycan biosynthesis; Teichoic acid biosynthesis; Glycerolipid metabolism; Inositol phosphate metabolism; Glycerophospholipid metabolism; Sphingolipid metabolism; Pyruvate metabolism; Toluene degradation; Chloroalkane and chloroalkene degradation; Naphthalene degradation; Aminobenzoate degradation; Glyoxylate and dicarboxylate metabolism; Nitrotoluene degradation; Propanoate metabolism; Butanoate metabolism; C5-Branched dibasic acid metabolism; One carbon pool by folate; Methane metabolism; Carbon fixation by Calvin cycle; Other carbon fixation pathways; Thiamine metabolism; Riboflavin metabolism; Vitamin B6 metabolism; Nicotinate and nicotinamide metabolism; Pantothenate and CoA biosynthesis; Biotin metabolism; Lipoic acid metabolism; Folate biosynthesis; Atrazine degradation; Porphyrin metabolism; Terpenoid backbone biosynthesis; Carotenoid biosynthesis; Sesquiterpenoid and triterpenoid biosynthesis; Nitrogen metabolism; Sulfur metabolism; Biosynthesis of various plant secondary metabolites; Biosynthesis of unsaturated fatty acids
